Organism: Saccharomyces cerevisiae
Category: Metabolic

Description:
The biosynthesis of cardiolipin (CL) begins in the endoplasmic reticulum. Glycerone phosphate interacts with an NADPH resulting in the release of NADP and glycerol 3-phosphate. Glycerol 3-phosphate reacts with glycerol-3-phosphate O-acyltransferase resulting in the release of 1-acyl-sn-glycerol 3-phosphate (lysophosphatidic acid or LysoPA). The resulting compound reacts with an acyl-CoA via lysophosphatidate acyltransferase, resulting in the release of a phosphatidic acid (PA or 1,2-diacyl-sn-glycerol 3-phosphate). Phosphatidic acid is transported to the mitochondrial outer membrane. Once in, it gets transported into the mitochondrial inner membrane. The phosphatidic acid reacts with cytidine triphosphate through a phosphatidate cytidyltransferase resulting in the release of a CDP-diacylglycerol (CDP-DG). The resulting compound reacts with a glycerol 3-phosphate through a CDP-diacylglycerol-glycerol-3-phosphate 3-phosphatidyltransferase resulting in the release of cytidine monophosphate and phosphatidylglycerophosphate (PGP). PGP reacts with phosphatidylglycerophosphatase GEP4 resulting in the release of phosphatidylglycerol (PG). PG reacts with a CDP-DG through a cardiolipin synthase resulting in the release of CL and cytidine monophosphate. Cardiolipin remodelling begins with the removal of an acyl chain to form 1-monolysocardiolipin (1-MLCL) via the lipase Cld1p. This is followed by the enzyme Taz1p transferring an acyl chain from a phospholipid (e.g. phosphatidylcholine) to reform cardiolipin.

Proteins:
Glycerol-3-phosphate O-acyltransferase 2 (GPT2, P36148); Glycerol-3-phosphate O-acyltransferase 1 (SCT1, P32784); acyl-CoA:lyso-phospholipid acyltransferase (ALE1, Q08548); Probable 1-acyl-sn-glycerol-3-phosphate acyltransferase (SLC1, P33333); Lipase 4 (TGL4, P36165); Lysophosphatidic acid:oleoyl-CoA acyltransferase 1 (LOA1, Q06508); Lipase 5 (TGL5, Q12043); CDP-diacylglycerol--glycerol-3-phosphate 3-phosphatidyltransferase (PGS1, P25578); Phosphatidate cytidylyltransferase, mitochondrial (TAM41, P53230); Phosphatidylglycerophosphatase GEP4, mitochondrial (GEP4, P38812); Protein UPS1, mitochondrial (UPS1, Q05776); Mitochondrial distribution and morphology protein 34 (MDM34, P53083); Phosphatidate cytidylyltransferase (CDS1, P38221); Mitochondrial distribution and morphology protein 35 (MDM35, O60200); Maintenance of mitochondrial morphology protein 1 (MMM1, P41800); Mitochondrial distribution and morphology protein 10 (MDM10, P18409); Mitochondrial distribution and morphology protein 12 (MDM12, Q92328); Cardiolipin synthase (CMP-forming) (CRD1, Q07560); lipase Cldp1 (CENPK1137D_3078, N1P9W4); transacylase Taz1p (CENPK1137D_1833, N1NWI7)

Metabolites:
(2E)-Hexadecenoyl-CoA; 1-MLCL(0:0/16:0/16:0/16:0); 1-palmitoylglycerol 3-phosphate; 2-MLCL(16:0/16:0/16:0/0:0); CDP-DG(10:0/20:0); CL(10:0/20:0/10:0/20:0); Coenzyme A; Cytidine monophosphate; Cytidine triphosphate; Glycerol 3-phosphate; Glycerone phosphate; Hydrogen Ion; NADP; NADPH; PA(10:0/20:0); PG(10:0/20:0); PGP(10:0/20:0); Palmityl-CoA; Phosphate; Pyrophosphate; Water

Steps:
1. Hydrogen Ion + Glycerone phosphate + NADPH => NADP + Glycerol 3-phosphate
2. (2E)-Hexadecenoyl-CoA + Glycerol 3-phosphate => Coenzyme A + 1-palmitoylglycerol 3-phosphate; catalysed by Glycerol-3-phosphate O-acyltransferase (GPT2, SCT1)
3. Palmityl-CoA + 1-palmitoylglycerol 3-phosphate => Coenzyme A + PA(10:0/20:0); catalysed by oleoyl-CoA: lysophosphatidate acyltransferase (LOA1, ALE1, TGL4, SLC1, TGL5)
4. Transport: PA(10:0/20:0) [Mitochondrial Outer Membrane] => PA(10:0/20:0) [Inner Membrane]; transporter: Ups1/Mdm35p heterodimer (UPS1, MDM35)
5. Transport: PA(10:0/20:0) [Endoplasmic Reticulum] => PA(10:0/20:0) [Mitochondrial Outer Membrane]; transporter: ERMES COMPLEX (MMM1, MDM12, MDM10, MDM34)
6. Cytidine triphosphate + Hydrogen Ion + PA(10:0/20:0) => CDP-DG(10:0/20:0) + Pyrophosphate; catalysed by Phosphatidate cytidylyltransferase (CDS1, TAM41); EC 2.7.7.41
7. CDP-DG(10:0/20:0) + Glycerol 3-phosphate => Cytidine monophosphate + Hydrogen Ion + PGP(10:0/20:0); catalysed by CDP-diacylglycerol--glycerol-3-phosphate 3-phosphatidyltransferase (PGS1); EC 2.7.8.5
8. Water + PGP(10:0/20:0) => PG(10:0/20:0) + Phosphate; catalysed by Phosphatidylglycerophosphatase GEP4, mitochondrial (GEP4); EC 3.1.3.27
9. PG(10:0/20:0) + CDP-DG(10:0/20:0) => Cytidine monophosphate + Hydrogen Ion + CL(10:0/20:0/10:0/20:0); catalysed by Cardiolipin synthase (CMP-forming) (CRD1); EC 2.7.8.41
10. CL(10:0/20:0/10:0/20:0) => CL(10:0/20:0/10:0/20:0) (the change is not specified)
11. CL(10:0/20:0/10:0/20:0) => 1-MLCL(0:0/16:0/16:0/16:0); catalysed by lipase Cldp1 (CENPK1137D_3078)
12. 1-MLCL(0:0/16:0/16:0/16:0) => 2-MLCL(16:0/16:0/16:0/0:0)
13. 2-MLCL(16:0/16:0/16:0/0:0) => 2-MLCL(16:0/16:0/16:0/0:0) (the change is not specified)
14. 2-MLCL(16:0/16:0/16:0/0:0) => CL(10:0/20:0/10:0/20:0); catalysed by transacylase Taz1p (CENPK1137D_1833)

Pathway: Cardiolipin Biosynthesis CL(10:0/20:0/10:0/20:0) (SMP0005012, PW005810)